A KEGG organism pathway
Organism: Synechococcus sp. KORDI-49 (Prokaryotes > Bacteria > Cyanobacteriota > Synechococcus)
The steps and any description are KEGG's general ones. This genome's genes are matched to them by orthology.

Reaction sequence 1 (genes listed for only part of it):
Step 1: Chorismate <=> Isochorismate (R01717, EC 5.4.4.2). Catalysed by menaquinone-specific isochorismate synthase: KR49_07790.
Step 2: Isochorismate => 2-Succinyl-5-enolpyruvyl-6-hydroxy-3-cyclohexene-1-carboxylate. Isochorismate + 2-Oxoglutarate <=> 2-Succinyl-5-enolpyruvyl-6-hydroxy-3-cyclohexene-1-carboxylate + CO2 (R08165, EC 2.2.1.9). Catalysed by 2-succinyl-5-enolpyruvyl-6-hydroxy-3-cyclohexene-1-carboxylate synthase: KR49_03320.
Step 3: 2-Succinyl-5-enolpyruvyl-6-hydroxy-3-cyclohexene-1-carboxylate => (1R,6R)-6-Hydroxy-2-succinylcyclohexa-2,4-diene-1-carboxylate. Reaction R08166. No gene is listed for this step.
Step 4: (1R,6R)-6-Hydroxy-2-succinylcyclohexa-2,4-diene-1-carboxylate => 2-Succinylbenzoate. 2-Succinylbenzoate + H2O <=> (1R,6R)-6-Hydroxy-2-succinylcyclohexa-2,4-diene-1-carboxylate (R04031, EC 4.2.1.113). Catalysed by o-succinylbenzoate synthase: KR49_07780.
Step 5: 2-Succinylbenzoate => 2-Succinylbenzoyl-CoA. ATP + 2-Succinylbenzoate + CoA <=> AMP + Diphosphate + 2-Succinylbenzoyl-CoA (R04030, EC 6.2.1.26). Catalysed by o-succinylbenzoate---CoA ligase: KR49_07775.
Step 6: 2-Succinylbenzoyl-CoA <=> 1,4-Dihydroxy-2-naphthoyl-CoA. 2-Succinylbenzoyl-CoA <=> 1,4-Dihydroxy-2-naphthoyl-CoA + H2O (R07263, EC 4.1.3.36). Catalysed by naphthoate synthase: KR49_03315.
Step 7: 1,4-Dihydroxy-2-naphthoyl-CoA => 1,4-Dihydroxy-2-naphthoate. 1,4-Dihydroxy-2-naphthoyl-CoA + H2O <=> 1,4-Dihydroxy-2-naphthoate + CoA (R07262, EC 3.1.2.28). Catalysed by 1,4-dihydroxy-2-naphthoyl-CoA hydrolase: KR49_07770.
Step 8: 1,4-Dihydroxy-2-naphthoate => 2-Carboxy-1,4-naphthoquinone. Reaction R12254. No gene is listed for this step.
Step 9: 2-Carboxy-1,4-naphthoquinone + Phytyl diphosphate => 2-Phytyl-1,4-naphthoquinone. Phytyl diphosphate + 2-Carboxy-1,4-naphthoquinone <=> 2-Phytyl-1,4-naphthoquinone + Diphosphate + CO2 (R12255, EC 2.5.1.130). Catalysed by 2-carboxy-1,4-naphthoquinone phytyltransferase: KR49_07785.
Step 10: 2-Phytyl-1,4-naphthoquinone => Demethylphylloquinol. 2-Phytyl-1,4-naphthoquinone + NADPH + H+ <=> Demethylphylloquinol + NADP+ (R11061, EC 1.6.5.12). Catalysed by demethylphylloquinone reductase: KR49_07070.
Step 11: Demethylphylloquinol => Phylloquinol. Demethylphylloquinol + S-Adenosyl-L-methionine <=> Phylloquinol + S-Adenosyl-L-homocysteine (R04994, EC 2.1.1.329). Catalysed by demethylphylloquinol methyltransferase: KR49_13190.

Further reactions:
- 2-Methyl-6-phytylquinol => 2,3-Dimethyl-5-phytylquinol. 2-Methyl-6-phytylquinol + S-Adenosyl-L-methionine <=> 2,3-Dimethyl-5-phytylquinol + S-Adenosyl-L-homocysteine (R07501, EC 2.1.1.295). Catalysed by MPBQ/MSBQ methyltransferase: KR49_10590.
- 6-Geranylgeranyl-2-methylbenzene-1,4-diol => 6-Geranylgeranyl-2,3-dimethylbenzene-1,4-diol. S-Adenosyl-L-methionine + 6-Geranylgeranyl-2-methylbenzene-1,4-diol <=> S-Adenosyl-L-homocysteine + 6-Geranylgeranyl-2,3-dimethylbenzene-1,4-diol (R10710, EC 2.1.1.295). Catalysed by MPBQ/MSBQ methyltransferase: KR49_10590.
- 4-Hydroxybenzoate + all-trans-Polyprenyl diphosphate => 4-Hydroxy-3-polyprenylbenzoate. all-trans-Polyprenyl diphosphate + 4-Hydroxybenzoate <=> 4-Hydroxy-3-polyprenylbenzoate + Diphosphate (R05000, EC 2.5.1.39). Catalysed by 4-hydroxybenzoate polyprenyltransferase: KR49_12185.
- Chorismate <=> 4-Hydroxybenzoate. 4-Hydroxybenzoate + Pyruvate <=> Chorismate (R01302, EC 4.1.3.40). Catalysed by chorismate lyase: KR49_08230.
- 4-Hydroxy-3-polyprenylbenzoate => 2-Polyprenylphenol. 2-Polyprenylphenol + CO2 <=> 4-Hydroxy-3-polyprenylbenzoate (R04985, EC 4.1.1.98). Catalysed by 4-hydroxy-3-polyprenylbenzoate decarboxylase: KR49_03265; flavin prenyltransferase: KR49_02345.
- 2-Polyprenyl-6-methoxyphenol => 2-Methoxy-6-all-trans-polyprenyl-1,4-benzoquinol. 2-Polyprenyl-6-methoxyphenol + Oxygen <=> 2-Methoxy-6-all-trans-polyprenyl-1,4-benzoquinol + H2O (R12658, EC 1.14.13.-). Catalysed by 2-octaprenyl-6-methoxyphenol hydroxylase: KR49_04300.
- 2-Methyl-6-solanyl-1,4-benzoquinol => Plastoquinol-9. S-Adenosyl-L-methionine + 2-Methyl-6-solanyl-1,4-benzoquinol <=> S-Adenosyl-L-homocysteine + Plastoquinol-9 (R10709, EC 2.1.1.295). Catalysed by MPBQ/MSBQ methyltransferase: KR49_10590.
- 2-Polyprenyl-6-methoxyphenol + Oxygen <=> 2-Polyprenyl-6-methoxy-1,4-benzoquinone + H2O (R08773, EC 1.14.13.-). Catalysed by 2-octaprenyl-6-methoxyphenol hydroxylase: KR49_04300.

Name of this pathway: Ubiquinone and other terpenoid-quinone biosynthesis - Synechococcus sp. KORDI-49
KEGG pathway synr00130
Class: Metabolism > Metabolism of cofactors and vitamins

Ubiquinone (UQ), also called coenzyme Q, and plastoquinone (PQ) are electron carriers in oxidative phosphorylation and photosynthesis, respectively. The quinoid nucleus of ubiquinone is derived from the shikimate pathway; 4-hydroxybenzoate is directly formed from chorismate in bacteria, while it can be formed from either chorismate or tyrosine in yeast. The following biosynthesis of terpenoid moiety involves reactions of prenylation, decarboxylation, and three hydroxylations alternating with three methylations. The order of these reactions are somewhat different between bacteria and yeast. Phylloquinone (vitamin K1), menaquinone (vitamin K2), and tocopherol (vitamin E) are fat-soluble vitamins. Phylloquinone is a compound present in all photosynthetic plants serving as a cofactor for photosystem I-mediated electron transport. Menaquinone is an obligatory component of the electron-transfer pathway in bacteria.
